Porphyrin and chlorophyll metabolism in Cereibacter sphaeroides
Subsystem of Rhodobacter_sphaeroides_metabolic_model_iRsp1095 (DanniD3/REI601M_lokaverkefni), a genome-scale metabolic model of Cereibacter sphaeroides. It holds 59 reactions and 55 genes.

1. 5-aminolevulinate synthase (RXN0621)
   Succinyl-CoA + Glycine + H -> 5-Aminolevulinate + CoA + CO2  (cytosol)
   Genes: RSP_2984 or RSP_3028

2. delta-aminolevulinic acid dehydratase (RXN0629)
   2 5-Aminolevulinate <-> Porphobilinogen + 2 H2O + H  (cytosol)
   Genes: RSP_2848

3. porphobilinogen deaminase (RXN0633)
   4 Porphobilinogen + H2O -> Hydroxymethylbilane + 4 NH3  (cytosol)
   Genes: RSP_0679

4. hypothetical protein (RXN0638)
   Hydroxymethylbilane <-> UroporphyrinogenIII + H2O  (cytosol)
   Genes: RSP_6208

5. uroporphyrinogen decarboxylase (RXN0622)
   UroporphyrinogenIII + 4 H <-> CoproporphyrinogenIII + 4 CO2  (cytosol)
   Genes: RSP_0680

6. coproporphyrinogen III oxidase (RXN0630)
   CoproporphyrinogenIII + Oxygen + 2 H -> ProtoporphyrinogenIX + 2 CO2 + 2 H2O  (cytosol)
   Genes: RSP_0682 or RSP_3816

7. RXN0661
   ProtoporphyrinogenIX + 3 Oxygen -> Protoporphyrin + 3 H2O2  (cytosol)
   Genes: RSP_1508

8. magnesium chelatase (RXN0623)
   ATP + Protoporphyrin + Magnesium + H2O <-> ADP + Orthophosphate + Magnesiumprotoporphyrin + 2 H  (cytosol)
   Genes: RSP_0274 and RSP_0273andRSP_0287

9. Mg-protoporphyrin IX methyl transferase (RXN0662)
   S-Adenosyl-L-methionine + Magnesiumprotoporphyrin <-> S-Adenosyl-L-homocysteine + Magnesiumprotoporphyrinmonomethylester  (cytosol)
   Genes: RSP_0289

10. uroporphyrin-III C-methyltransferase (RXN0640)
   2 S-Adenosyl-L-methionine + UroporphyrinogenIII + H <-> 2 S-Adenosyl-L-homocysteine + Precorrin2  (cytosol)
   Genes: RSP_2820 or RSP_1944

11. precorrin-2 C20-methyltransferase (RXN0641)
   S-Adenosyl-L-methionine + Precorrin2 <-> S-Adenosyl-L-homocysteine + Precorrin3A  (cytosol)
   Genes: RSP_2826

12. precorrin-3 methyltransferase (RXN0642)
   S-Adenosyl-L-methionine + Precorrin3B <-> S-Adenosyl-L-homocysteine + Precorrin4 + H  (cytosol)
   Genes: RSP_2824

13. precorrin-4 C11-methyltransferase (RXN0643)
   S-Adenosyl-L-methionine + Precorrin4 <-> S-Adenosyl-L-homocysteine + Precorrin5  (cytosol)
   Genes: RSP_2821

14. precorrin 6A synthase (RXN0644)
   Precorrin6X + Acetate + S-Adenosyl-L-homocysteine + H <-> Precorrin5 + S-Adenosyl-L-methionine + H2O  (cytosol)
   Genes: RSP_2819

15. coproporphyrinogen III oxidase (RXN0631)
   CoproporphyrinogenIII + 2 S-Adenosyl-L-methionine + 2 H -> ProtoporphyrinogenIX + 2 CO2 + 2 L-Methionine + 2 5'-Deoxyadenosine  (cytosol)
   Genes: RSP_0317 or RSP_0699 or RSP_1224

16. RXN1445
   ProtoporphyrinogenIX + FAD <-> Protoporphyrin + FADH2 + 4 H  (cytosol)
   Genes: RSP_1508

17. ferrochelatase (RXN0632)
   Protoporphyrin + Fe2 <-> Heme + 2 H  (cytosol)
   Genes: RSP_1197

18. protoheme IX farnesyltransferase (RXN0634)
   Heme + trans,trans-Farnesyldiphosphate + H2O <-> HemeO + Diphosphate  (cytosol)
   Genes: RSP_1827

19. putative cytochrome oxidase assembly factor (RXN0636)
   HemeO + Oxygen <-> HemeA + H2O  (cytosol)
   Genes: RSP_3831

20. putative precorrin-6y C5,15-methyltransferase (RXN0646)
   2 S-Adenosyl-L-methionine + Precorrin6Y <-> 2 S-Adenosyl-L-homocysteine + Precorrin8X + CO2 + H  (cytosol)
   Genes: RSP_2823

21. precorrin-8X methylmutase (RXN0647)
   Precorrin8X + H <-> Hydrogenobyrinate  (cytosol)
   Genes: RSP_6217

22. cobyrinic acid a,c-diamide synthase (RXN0648)
   Hydrogenobyrinate + 2 L-Glutamine + 2 ATP + 2 H2O <-> Hydrogenobyrinatea,cdiamide + 2 Orthophosphate + 2 L-Glutamate + 2 ADP + 2 H  (cytosol)
   Genes: RSP_3185

23. cobyric acid synthase (RXN0652)
   Adenosylcobyrinatea,cdiamide + 4 L-Glutamine + 4 ATP + 4 H2O <-> Adenosylcobyrinatehexaamide + 4 L-Glutamate + 4 Orthophosphate + 4 ADP + 3 H  (cytosol)
   Genes: RSP_0796

24. adenosylcobinamide-phosphate synthase (RXN0653)
   Adenosylcobyrinatehexaamide + D-1-Aminopropan-2-olO-phosphate + ATP <-> Adenosylcobinamidephosphate + ADP + Orthophosphate + H  (cytosol)
   Genes: RSP_0430

25. adenosylcobinamide kinase (RXN0655)
   Adenosylcobinamide + ATP <-> Adenosylcobinamidephosphate + ADP + H  (cytosol)
   Genes: RSP_0602

26. adenosylcobinamide kinase (RXN0656)
   Adenosylcobinamide + GTP <-> Adenosylcobinamidephosphate + GDP + H  (cytosol)
   Genes: RSP_0602

27. adenosylcobinamide kinase (RXN0657)
   Adenosylcobinamidephosphate + GTP + H <-> Adenosine-GDP-cobinamide + Diphosphate  (cytosol)
   Genes: RSP_0602

28. cobalamin-5-phosphate synthase (RXN0658)
   Adenosine-GDP-cobinamide + alpha-Ribazole <-> Cobamidecoenzyme + GMP + H  (cytosol)
   Genes: RSP_2427

29. adenosylcobinamide-phosphate synthase (RXN0654)
   Adenosylcobyrinatehexaamide + (R)-1-Aminopropan-2-ol + ATP -> Adenosylcobinamide + ADP + Orthophosphate  (cytosol)
   Genes: RSP_0430

30. cob(I)yrinic acid a,c-diamide adenosyltransferase (RXN0650)
   ATP + Cobinamide + H <-> Triphosphate + Adenosylcobinamide  (cytosol)
   Genes: RSP_2831

31. cob(I)yrinic acid a,c-diamide adenosyltransferase (RXN0651)
   ATP + Cob(I)yrinatea,cdiamide <-> Triphosphate + Adenosylcobyrinatea,cdiamide  (cytosol)
   Genes: RSP_2831

32. adenosylcobinamide amidohydrolase (RXN0674)
   Adenosylcobyrinatehexaamide + (R)-1-Aminopropan-2-ol + H <-> Adenosylcobinamide + H2O  (cytosol)
   Genes: RSP_2406

33. cobaltochelatase (RXN0649)
   Hydrogenobyrinatea,cdiamide + Cobaltion + ATP + H2O <-> Cob(II)yrinatea,cdiamide + Orthophosphate + ADP + 4 H  (cytosol)
   Genes: RSP_2827 and RSP_1977and RSP_1976

34. cob(II)yrinic acid a,c-diamide reductase (RXN0659)
   2 Cob(II)yrinatea,cdiamide + ReducedFMN <-> 2 Cob(I)yrinatea,cdiamide + FMN + H  (cytosol)
   Genes: RSP_3218

35. RXN1317
   Precorrin3A + Oxygen + NADH + H <-> Precorrin3B + NAD + H2O  (cytosol)
   Genes: ?

36. magnesium-protoporphyrin IX monomethyl ester cyclase (RXN0663)
   Magnesiumprotoporphyrinmonomethylester + NADPH + H + Oxygen -> 13(1)-Hydroxy-magnesium-protoporphyrinIX13-monomethylester + NADP + H2O  (cytosol)
   Genes: RSP_0294

37. magnesium-protoporphyrin IX monomethyl ester cyclase (RXN0670)
   13(1)-Hydroxy-magnesium-protoporphyrinIX13-monomethylester + NADPH + H + Oxygen -> 13(1)-Oxo-magnesium-protoporphyrinIX13-monomethylester + NADP + 2 H2O  (cytosol)
   Genes: RSP_0294

38. magnesium-protoporphyrin IX monomethyl ester cyclase (RXN0671)
   13(1)-Oxo-magnesium-protoporphyrinIX13-monomethylester + NADPH + Oxygen -> Divinylprotochlorophyllide + NADP + 2 H2O  (cytosol)
   Genes: RSP_0294

39. bacteriochlorophyll synthase, 23 kDa subunit (BchJ) (RXN0635)
   Divinylprotochlorophyllide + NADPH + H <-> Protochlorophyllide + NADP  (cytosol)
   Genes: RSP_0280

40. protochlorophyllide reductase iron-sulfur ATP-binding protein (RXN0664)
   Protochlorophyllide + ATP + H2O + H + Reducedferredoxin <-> Chlorophyllidea + ADP + Orthophosphate + Oxidizedferredoxin  (cytosol)
   Genes: RSP_0285 and RSP_0286 and RSP_0288

41. bacteriochlorophyll/chlorophyll a synthase (RXN0624)
   Chlorophyllidea + Phytyldiphosphate <-> Chlorophylla + Diphosphate  (cytosol)
   Genes: RSP_0279

42. 2-vinyl bacteriochlorophyllide hydratase (RXN0669)
   Chlorophyllidea + H2O <-> 3-Hydroxyethylchlorophyllidea  (cytosol)
   Genes: RSP_0284

43. chlorophyllide reductase (RXN0673)
   3-Hydroxyethylchlorophyllidea + ATP + Reducedferredoxin + H + H2O <-> 3-Hydroxyethylbacteriochlorophyllidea + Oxidizedferredoxin + ADP + Orthophosphate  (cytosol)
   Genes: RSP_0260 and RSP_0261 and RSP_0262

44. RXN0627
   Bacteriochlorophyllideb + 2 H + Reducedferredoxin <-> Bacteriochlorophyllidea + Oxidizedferredoxin  (cytosol)
   Genes: ?

45. bacteriochlorophyll/chlorophyll a synthase (RXN0626)
   Bacteriochlorophyllidea + Phytyldiphosphate <-> Bacteriochlorophylla + Diphosphate  (cytosol)
   Genes: RSP_0279

46. chlorophyll synthesis pathway, BchC (RXN0666)
   3-Hydroxyethylbacteriochlorophyllidea + Oxidizedferredoxin <-> Bacteriochlorophyllidea + Reducedferredoxin + 2 H  (cytosol)
   Genes: RSP_0263

47. chlorophyllide reductase (RXN0672)
   Chlorophyllidea + ATP + Reducedferredoxin + H + H2O <-> 3-Vinylbacteriochlorophyllidea + Oxidizedferredoxin + ADP + Orthophosphate  (cytosol)
   Genes: RSP_0260 and RSP_0261 and RSP_0262

48. 2-vinyl bacteriochlorophyllide hydratase (RXN0665)
   3-Vinylbacteriochlorophyllidea + H2O -> 3-Hydroxyethylbacteriochlorophyllidea  (cytosol)
   Genes: RSP_0284

49. magnesium-protoporphyrin IX monomethylester oxidative cyclase (Anaerobic) (RXN1397)
   Magnesiumprotoporphyrinmonomethylester + H2O -> Divinylprotochlorophyllide + 6 H  (cytosol)
   Genes: RSP_0281

50. RXN0639
   Hydroxymethylbilane -> UroporphyrinogenI + H2O  (cytosol)
   Genes: none (spontaneous)

51. uroporphyrinogen decarboxylase (RXN0628)
   UroporphyrinogenI + 4 H <-> CoproporphyrinogenI + 4 CO2  (cytosol)
   Genes: RSP_0680

52. aminotransferase (RXN0637)
   5-Aminolevulinate <-> (S)-4-Amino-5-oxopentanoate  (cytosol)
   Genes: RSP_1569

53. RXN1284
   L-Glutamyl-tRNA(Glu) + NADPH + H <-> (S)-4-Amino-5-oxopentanoate + tRNA(Glu) + NADP  (cytosol)
   Genes: ?

54. cobalt-precorrin-6x reductase (RXN0645)
   Precorrin6Y + NADP <-> Precorrin6X + NADPH + 3 H  (cytosol)
   Genes: RSP_2825

55. RXN0660
   N1-(5-Phospho-alpha-D-ribosyl)-5,6-dimethylbenzimidazole + H2O -> alpha-Ribazole + Orthophosphate  (cytosol)
   Genes: RSP_0789

56. geranylgeranyl hydrogenase (RXN0667)
   Geranylgeranyldiphosphate + 3 H + 3 NADPH -> Phytyldiphosphate + 3 NADP  (cytosol)
   Genes: RSP_0277

57. bacteriochlorophyll/chlorophyll a synthase (RXN0625)
   Bacteriochlorophyllideb + Phytyldiphosphate <-> Bacteriochlorophyllb + Diphosphate  (cytosol)
   Genes: RSP_0279

58. isopentenyl-diphosphate delta-isomerase (RXN0668)
   Isopentenyldiphosphate <-> Dimethylallyldiphosphate  (cytosol)
   Genes: RSP_0276

59. RXN1318
   ReducedFMN + Oxygen -> Dimethylbenzimidazole + D-Erythrose4-phosphate + H2O  (cytosol)
   Genes: RSP_3218